# De Novo Triacylglycerol Biosynthesis TG(18:2(9Z,12Z)/20:5(5Z,8Z,11Z,14Z,17Z)/24:1(15Z)) (SMP0066811, PW067821)

Organism: Mus musculus
Category: Metabolite Pathway / Metabolic

## Steps
1. NADH + Dihydroxyacetone phosphate + Hydrogen Ion => NAD + Glycerol 3-phosphate; catalyst: Glycerol-3-phosphate dehydrogenase [NAD(+)], cytoplasmic (Gpd1)
2. Linoleoyl-CoA + Glycerol 3-phosphate => Coenzyme A + LPA(18:2(9Z,12Z)/0:0); catalyst: Glycerol-3-phosphate acyltransferase 1, mitochondrial (Gpam)
3. Transport: LPA(18:2(9Z,12Z)/0:0) [Mitochondrial Outer Membrane] => LPA(18:2(9Z,12Z)/0:0) [Endoplasmic Reticulum Membrane]
4. Eicosapentaenoyl-CoA + LPA(18:2(9Z,12Z)/0:0) => Coenzyme A + PA(18:2(9Z,12Z)/20:5(5Z,8Z,11Z,14Z,17Z)); catalyst: 1-acyl-sn-glycerol-3-phosphate acyltransferase beta (Agpat2)
5. Water + PA(18:2(9Z,12Z)/20:5(5Z,8Z,11Z,14Z,17Z)) => DG(18:2(9Z,12Z)/20:5(5Z,8Z,11Z,14Z,17Z)/0:0) + Phosphate; catalyst: Phosphatidate phosphatase LPIN1 (Lpin1)
6. DG(18:2(9Z,12Z)/20:5(5Z,8Z,11Z,14Z,17Z)/0:0) + Nervonoyl-CoA => Coenzyme A + TG(18:2(9Z,12Z)/20:5(5Z,8Z,11Z,14Z,17Z)/24:1(15Z)); catalyst: Diacylglycerol O-acyltransferase 1 (Dgat1)

## Linked pathways
Glycolysis via Dihydroxyacetone phosphate

## Proteins
Diacylglycerol O-acyltransferase 1 (Dgat1, Q9Z2A7); Glycerol-3-phosphate acyltransferase 1, mitochondrial (Gpam, Q61586); Phosphatidate phosphatase LPIN1 (Lpin1, Q91ZP3); 1-acyl-sn-glycerol-3-phosphate acyltransferase beta (Agpat2, Q8K3K7); Glycerol-3-phosphate dehydrogenase [NAD(+)], cytoplasmic (Gpd1, P13707)

## Metabolites
Coenzyme A; DG(18:2(9Z,12Z)/20:5(5Z,8Z,11Z,14Z,17Z)/0:0); Dihydroxyacetone phosphate; Eicosapentaenoyl-CoA; Glycerol 3-phosphate; Hydrogen Ion; LPA(18:2(9Z,12Z)/0:0); Linoleoyl-CoA; NAD; NADH; Nervonoyl-CoA; PA(18:2(9Z,12Z)/20:5(5Z,8Z,11Z,14Z,17Z)); Phosphate; TG(18:2(9Z,12Z)/20:5(5Z,8Z,11Z,14Z,17Z)/24:1(15Z)); Water

## Description
A triglyceride (TG, triacylglycerol, TAG, or triacylglyceride) is an ester derived from glycerol and three fatty acids. Triglycerides are the main constituents of body fat in humans and other animals, as well as vegetable fat. They are also present in the blood to enable the bidirectional transference of adipose fat and blood glucose from the liver, and are a major component of human skin oils (Wikipedia). De novo biosynthesis of triglycerides is also known as the phosphatidic acid pathway, and it is mainly associated with the liver and adipose tissue. All membrane-localized enzymes are coloured dark green in the image. First, dihydroxyacetone phosphate (or glycerone phosphate) from glycolysis is used by the cytosolic enzyme glycerol-3-phosphate dehydrogenase [NAD(+)] to synthesize sn-glycerol 3-phosphate. Second, the mitochondrial outer membrane enzyme glycerol-3-phosphate acyltransferase esterifies an acyl-group to the sn-1 position of sn-glycerol 3-phosphate to form 1-acyl-sn-glycerol 3-phosphate (lysophosphatidic acid or LPA). The next three steps are localized to the endoplasmic reticulum membrane. The enzyme 1-acyl-sn-glycerol-3-phosphate acyltransferase converts LPA into phosphatidic acid (1,2-diacyl-sn-glycerol 3-phosphate) by esterifying an acyl-group to the sn-2 position of the glycerol backbone. Next, magnesium-dependent phosphatidate phosphatase catalyzes the conversion of phosphatidic acid into diacylglycerol. Last, the enzyme diacylglycerol O-acyltransferase synthesizes triacylglycerol from diacylglycerol and a fatty acyl-CoA.

## References
PMID 8944226, PMID 3027100, PMID 3755721, PMID 3015943, PMID 11792863, PMID 11138012, PMID 16141072